Methane metabolism in Brucella abortus biovar 1 (strain 9-941)
Subsystem of Path2Models BMID000000141881, a genome-scale metabolic model of Brucella abortus biovar 1 (strain 9-941). It holds 28 reactions and 53 genes.
The model assigns no subsystems; reactions are grouped by the KEGG pathway of their KEGG reaction, so a group may be only a fragment of its pathway. Arrows are two-way because the pipeline did not curate directions.

reaction | equation | compartment | EC | gene rule | PMID
D-fructose-1,6-bisphosphate D-glyceraldehyde-3-phosphate-lyase (glycerone-phosphate-forming) | D-fructofuranose 1,6-bisphosphate(4-) <=> D-glyceraldehyde 3-phosphate + glycerone phosphate | intracellular | 4.1.2.13 | BruAb2_0361 or MetaCyc_GJC2_2349_MONOMER or MetaCyc_GJC2_2571_MONOMER | -
ATP:glycerone phosphotransferase | H(+) + ADP + glycerone phosphate <=> ATP + glycerone | intracellular | 2.7.1.29 | BruAb1_1613 or BruAb1_1615 or MetaCyc_GJC2_1646_MONOMER | -
D-Fructose-1,6-bisphosphate 1-phosphohydrolase | H2O + D-fructofuranose 1,6-bisphosphate(4-) <=> beta-D-fructofuranose 6-phosphate(2-) + phosphate | intracellular | 3.1.3.11 | BruAb1_1274 or BruAb2_0360 or MetaCyc_GJC2_2570_MONOMER or MetaCyc_GJC2_1299_MONOMER | -
ATP:D-fructose-6-phosphate 1-phosphotransferase | H(+) + D-fructofuranose 1,6-bisphosphate(4-) + ADP <=> ATP + beta-D-fructofuranose 6-phosphate(2-) | intracellular | 2.7.1.11 | BruAb1_1274 or BruAb2_0360 | -
(S)-malate:NAD+ oxidoreductase | H(+) + NADH(2-) + oxaloacetate <=> NAD(+) + (S)-malate | intracellular | 1.1.1.299, 1.1.1.37, 1.1.1.38 | BruAb1_1903 or MetaCyc_GJC2_1950_MONOMER | -
(S)-Malate:CoA ligase (ADP-forming) | CoA + ATP + (S)-malate <=> (S)-malyl-CoA + ADP + phosphate | intracellular | 6.2.1.9 | MetaCyc_GJC2_1949_MONOMER | -
(3S)-3-carboxy-3-hydroxypropanoyl-CoA glyoxylate-lyase (acetyl-CoA-forming) | acetyl-CoA(4-) + glyoxylate <=> (S)-malyl-CoA | intracellular | 4.1.3.24 | - | -
3-Phospho-D-glycerate:NAD+ 2-oxidoreductase | H(+) + NADH(2-) + 3-phospho-hydroxypyruvate <=> 3-phospho-D-glycerate + NAD(+) | intracellular | 1.1.1.95 | BruAb1_1670 or BruAb2_0769 or MetaCyc_GJC2_2986_MONOMER or MetaCyc_GJC2_1710_MONOMER | -
2-Phospho-D-glycerate 2,3-phosphomutase | 3-phospho-D-glycerate <=> 2-phospho-D-glycerate | intracellular | 5.4.2.1, 5.4.2.4 | BruAb1_0444 or BruAb2_0992 or MetaCyc_GJC2_450_MONOMER or MetaCyc_GJC2_3211_MONOMER | -
2-phospho-D-glycerate hydro-lyase (phosphoenolpyruvate-forming) | H2O + phosphoenolpyruvate <=> 2-phospho-D-glycerate | intracellular | 4.2.1.11 | BruAb1_1138 or MetaCyc_GJC2_1160_MONOMER | -
ATP:(R)-glycerate 2-phosphotransferase | H(+) + 2-phospho-D-glycerate + ADP <=> D-glycerate + ATP | intracellular | 2.7.1.165, 2.7.1.31 | MetaCyc_GJC2_387_MONOMER | -
D-Glycerate:NAD+ 2-oxidoreductase | H(+) + NADH(2-) + 3-hydroxypyruvate <=> D-glycerate + NAD(+) | intracellular | 1.1.1.26, 1.1.1.29, 1.1.1.79, 1.1.1.81 | BruAb1_0005 or BruAb1_0381 or MetaCyc_GJC2_2460_MONOMER | -
S-(hydroxymethyl)glutathione dehydrogenase | H(+) + NADH(2-) + S-formylglutathionate(1-) <=> S-(hydroxymethyl)glutathione(1-) + NAD(+) | intracellular | 1.-.-.-, 1.1.1.284 | BruAb1_0127 | -
S-(hydroxymethyl)glutathione synthase | formaldehyde + glutathione <=> S-(hydroxymethyl)glutathione(1-) | intracellular | 4.4.1.22 | - | -
methanol:NAD+ oxidoreductase | H(+) + NADH(2-) + formaldehyde <=> methanol + NAD(+) | intracellular | 1.1.1.244 | BruAb2_0827 | -
Methanol:oxygen oxidereductase | hydrogen peroxide + formaldehyde <=> methanol + dioxygen | intracellular | 1.1.3.13 | BruAb2_0827 | -
methanol:ferricytochrome-c oxidoreductase | 2 H(+) + 2 ferrocytochrome c + formaldehyde <=> methanol + 2 ferricytochrome c | intracellular | 1.1.2.7 | BruAb2_0827 | -
3-Phosphoserine:2-oxoglutarate aminotransferase | 2-oxoglutarate + O-phospho-L-serine <=> 3-phospho-hydroxypyruvate + L-glutamate | intracellular | 2.6.1.52 | BruAb1_1672 or MetaCyc_GJC2_1712_MONOMER | -
O-phospho-L-serine phosphohydrolase | H2O + O-phospho-L-serine <=> L-serine + phosphate | intracellular | 3.1.3.2, 3.1.3.26, 3.1.3.3, 3.1.3.8 | BruAb1_1387 or MetaCyc_GJC2_1417_MONOMER | -
5,10-Methylenetetrahydrofolate:glycine hydroxymethyltransferase | (6R)-5,10-methylenetetrahydrofolate + H2O + glycine <=> L-serine + (6S)-5,6,7,8-tetrahydrofolate | intracellular | 2.1.2.1 | BruAb1_0781 or BruAb2_0504 or MetaCyc_GJC2_2261_MONOMER or MetaCyc_GJC2_790_MONOMER | -
5,10-methylenetetrahydromethanopterin:glycine hydroxymethyltransferase | H2O + glycine + 5,10-methylenetetrahydromethanopterin(3-) <=> L-serine + 5,6,7,8-tetrahydromethanopterin(3-) | intracellular | 2.1.2.-, 2.1.2.1 | BruAb1_0781 | -
L-Serine:glyoxylate aminotransferase | L-serine + glyoxylate <=> glycine + 3-hydroxypyruvate | intracellular | 2.6.1.45 | BruAb1_0781 | -
ATP:acetate phosphotransferase | acetyl phosphate(2-) + ADP <=> acetate + ATP | intracellular | 2.7.2.1, 2.7.2.15 | BruAb2_0815 or MetaCyc_GJC2_3032_MONOMER | -
Acetate:CoA ligase (AMP-forming) | diphosphate(3-) + AMP + acetyl-CoA(4-) <=> CoA + acetate + ATP | intracellular | 6.2.1.1 | BruAb1_1791 or MetaCyc_GJC2_1831_MONOMER | -
S-Formylglutathione hydrolase | H2O + S-formylglutathionate(1-) <=> H(+) + formate + glutathione | intracellular | 3.1.2.12 | BruAb1_0124 or MetaCyc_GJC2_125_MONOMER | -
acetyl-CoA:phosphate acetyltransferase | CoA + acetyl phosphate(2-) <=> acetyl-CoA(4-) + phosphate | intracellular | 2.3.1.8 | MetaCyc_GJC2_1041_MONOMER | -
pyruvate:ferredoxin 2-oxidoreductase (CoA-acetylating) | H(+) + CO(2) + reduced ferredoxin + acetyl-CoA(4-) <=> CoA + oxidized ferredoxin + pyruvate | intracellular | 1.2.7.-, 1.2.7.1 | BruAb1_1132 or BruAb1_1133 or BruAb1_1134 or BruAb1_1135 or BruAb1_1894 or BruAb2_0033 or BruAb2_0697 or BruAb2_1023 | -
ATP:pyruvate,water phosphotransferase | H2O + pyruvate + ATP <=> 2 H(+) + AMP + phosphoenolpyruvate + phosphate | intracellular | 2.7.9.2 | BruAb1_1733 | -

Genes: BruAb2_0361, MetaCyc_GJC2_2349_MONOMER, MetaCyc_GJC2_2571_MONOMER, BruAb1_1138, MetaCyc_GJC2_1160_MONOMER, BruAb1_0444, BruAb2_0992, MetaCyc_GJC2_450_MONOMER, MetaCyc_GJC2_3211_MONOMER, BruAb1_1274, BruAb2_0360, MetaCyc_GJC2_2570_MONOMER, MetaCyc_GJC2_1299_MONOMER, BruAb1_1791, MetaCyc_GJC2_1831_MONOMER, BruAb1_1903, MetaCyc_GJC2_1950_MONOMER, BruAb1_1670, BruAb2_0769, MetaCyc_GJC2_2986_MONOMER, MetaCyc_GJC2_1710_MONOMER, BruAb1_1672, MetaCyc_GJC2_1712_MONOMER, BruAb1_1387, MetaCyc_GJC2_1417_MONOMER, BruAb1_0781, BruAb2_0504, MetaCyc_GJC2_2261_MONOMER, MetaCyc_GJC2_790_MONOMER, BruAb1_0005, BruAb1_0381, MetaCyc_GJC2_2460_MONOMER, BruAb2_0815, MetaCyc_GJC2_3032_MONOMER, BruAb1_1613, BruAb1_1615, MetaCyc_GJC2_1646_MONOMER, BruAb1_0124, MetaCyc_GJC2_125_MONOMER, BruAb1_0127, BruAb2_0827, BruAb1_1132, BruAb1_1133, BruAb1_1134, BruAb1_1135, BruAb1_1894, BruAb2_0033, BruAb2_0697, BruAb2_1023, BruAb1_1733, MetaCyc_GJC2_1041_MONOMER, MetaCyc_GJC2_387_MONOMER, MetaCyc_GJC2_1949_MONOMER